One subsystem of RPMI_8226 (SysBioChalmers/EnzymeConstrained_humanModels), a genome-scale metabolic model of Homo sapiens: 152 reactions and 112 genes.

1. Gamma-Glutamyltransferase, EC 2.3.2.2
   H+ + leukotriene C4 -> 5-L-gamma-glutamyl + LTD4  (extracellular)
   Genes: GGT1 or GGT7
   Evidence: PMID 6122208

2. HMR_1088, EC 2.3.1.-
   CoA + H+ + N-acetyl-LTE4 <-> acetyl-CoA + leukotriene E4  (cytosol)
   Genes: ZDHHC6 or LPCAT2 or NAT14 or SH3GLB1 or ZDHHC8 or NAA10 or PORCN or PLA2G15 or ZDHHC2 or YKT6 or NAT9 or NAA40 or LPCAT3 or NAA50 or NAA60 or LPGAT1 or MBOAT7 or PLAAT2 or NAT10 or ZDHHC4 or ESCO1 or LIPT1 or LPCAT1 or ZDHHC7 or ZDHHC5 or ZDHHC12 or ZDHHC3 or ZDHHC16 or ESCO2 or MBOAT1 or LCLAT1 or NAA20 or ZDHHC24 or ZDHHC14 or ZDHHC21 or LPCAT4 or ZDHHC13 or ZDHHC20 or ZDHHC23 or ZDHHC17 or ZDHHC9 or ZDHHC11 or ZDHHC18 or ZDHHC11B or NAA80
   Evidence: PMID 9870464, 9755286, 10833489, 9526099

3. HMR_1091, EC 2.3.1.-
   CoA + H+ + N-acetyl-LTE4 <-> acetyl-CoA + leukotriene E4  (nucleus)
   Genes: ZDHHC6 or LPCAT2 or NAT14 or SH3GLB1 or ZDHHC8 or NAA10 or PORCN or PLA2G15 or ZDHHC2 or YKT6 or NAT9 or NAA40 or LPCAT3 or NAA50 or NAA60 or LPGAT1 or MBOAT7 or PLAAT2 or NAT10 or ZDHHC4 or ESCO1 or LIPT1 or LPCAT1 or ZDHHC7 or ZDHHC5 or ZDHHC12 or ZDHHC3 or ZDHHC16 or ESCO2 or MBOAT1 or LCLAT1 or NAA20 or ZDHHC24 or ZDHHC14 or ZDHHC21 or LPCAT4 or ZDHHC13 or ZDHHC20 or ZDHHC23 or ZDHHC17 or ZDHHC9 or ZDHHC11 or ZDHHC18 or ZDHHC11B or NAA80
   Evidence: PMID 9870464, 9755286, 10833489, 9526099

4. HMR_1093, EC 1.13.11.31, 1.13.11.34
   5,6-epoxytetraene + H2O + NADP+ <-> H+ + leukotriene A4 + NADPH + O2  (cytosol)
   Genes: ALOX5
   Evidence: PMID 10224163, 9870464, 11323741

5. HMR_1080, EC 3.3.2.6, 3.4.11.6
   H2O + leukotriene A4 -> leukotriene B4  (cytosol)
   Genes: LTA4H or RNPEP
   Evidence: PMID 6490615, 2995393

6. HMR_1100, EC 1.1.1.184
   leukotriene B4 + NAD+ -> 12-keto-LTB4 + H+ + NADH  (cytosol)
   Genes: DHRS4 or CBR1 or CBR3
   Evidence: PMID 9862787, 11368003, 9799565

7. HMR_1107, EC 1.14.13.30
   12-keto-LTB4 + H+ + NADPH + O2 -> 12-oxo-20-hydroxy-LTB4 + H2O + NADP+  (cytosol)
   Genes: CYP4F11
   Evidence: PMID 9799565, 9862787, 11368003

8. HMR_1109, EC 1.14.13.30
   12-oxo-20-hydroxy-LTB4 + H+ + NADPH + O2 -> 12-oxo-20-dihydroxy-LTB4 + H2O + NADP+  (cytosol)
   Genes: CYP4F11
   Evidence: PMID 9799565, 9862787, 11368003

9. HMR_1111, EC 1.14.13.30
   12-oxo-20-dihydroxy-LTB4 + H+ + NADPH + O2 -> 12-oxo-20-trihydroxy-LTB4 + H2O + NADP+  (cytosol)
   Genes: CYP4F11
   Evidence: PMID 9799565, 9862787, 11368003

10. HMR_1119, EC 2.5.1.18
   12-keto-LTB4 + GSH <-> 12-oxo-c-LTB3  (cytosol)
   Genes: MGST1 or GSTP1 or MGST2 or GSTZ1 or GSTM1 or GSTM3 or MGST3 or GSTO1 or GSTM4 or GSTA4 or GSTK1
   Evidence: PMID 8244977

11. HMR_1123, EC 1.1.1.184
   10,11-dihydro-12R-hydroxy-LTC4 + NADP+ <-> 12-oxo-c-LTB3 + H+ + NADPH  (cytosol)
   Genes: DHRS4 or CBR1 or CBR3
   Evidence: PMID 8244977

12. HMR_1228, EC 1.3.1.-
   12-keto-LTB4 + H+ + NADH -> 10,11-dihydro-12-oxo-LTB4 + NAD+  (cytosol)
   Genes: PTGR1 or HSD17B12
   Evidence: PMID 9862787, 8244977

13. HMR_1231, EC 1.1.1.184
   10,11-dihydro-12-oxo-LTB4 + H+ + NADPH -> 10,11-dihydro-LTB4 + NADP+  (cytosol)
   Genes: DHRS4 or CBR1 or CBR3
   Evidence: PMID 9862787, 8244977

14. HMR_1234, EC 1.14.13.30
   10,11-dihydro-LTB4 + H+ + NADPH + O2 -> 20-OH-10,11-dihydro-LTB4 + H2O + NADP+  (cytosol)
   Genes: CYP4F11
   Evidence: PMID 9862787, 8244977

15. HMR_1236, EC 1.14.13.30
   20-OH-10,11-dihydro-LTB4 + H+ + NADPH + O2 -> 10,11-dihydro-20-dihydroxy-LTB4 + H2O + NADP+  (cytosol)
   Genes: CYP4F11
   Evidence: PMID 9862787, 8244977

16. HMR_1238, EC 1.14.13.30
   10,11-dihydro-20-dihydroxy-LTB4 + H+ + NADPH + O2 -> 10,11-dihydro-20-trihydroxy-LTB4 + H2O + NADP+  (cytosol)
   Genes: CYP4F11
   Evidence: PMID 9862787, 8244977

17. HMR_1241
   10,11-dihydro-20-trihydroxy-LTB4 <-> 20-COOH-10,11-dihydro-LTB4 + H+ + H2O  (cytosol)

18. HMR_1244, EC 1.1.1.184
   20-COOH-10,11-dihydro-LTB4 + NADP+ -> 20-COOH-LTB4 + H+ + NADPH  (cytosol)
   Genes: DHRS4 or CBR1 or CBR3
   Evidence: PMID 9862787, 8847485

19. HMR_1132, EC 1.2.1.3
   20-COOH-LTB4 + 2 H+ + NADH <-> 20-oxo-LTB4 + H2O + NAD+  (cytosol)
   Genes: ALDH3A2 or ALDH1B1 or ALDH9A1
   Evidence: PMID 9799565, 9862787, 11368003

20. Alcohol Dehydrogenase, EC 1.1.1.1
   20-OH-LTB4 + NAD+ <-> 20-oxo-LTB4 + H+ + NADH  (cytosol)
   Genes: ADH5
   Evidence: PMID 9862787, 11368003, 9799565

21. HMR_1248, EC 6.2.1.3
   20-COOH-LTB4 + ATP + CoA <-> 20-CoA-20-oxo-LTB4 + AMP + PPi  (cytosol)
   Genes: ACSL4 or ACSL3 or SLC27A2 or ACSL1 or ACSL5
   Evidence: PMID 9784915

22. HMR_1263, EC 6.2.1.3
   10,11-dihydro-LTB4-CoA + AMP + PPi <-> 10,11-dihydro-LTB4 + ATP + CoA  (cytosol)
   Genes: ACSL4 or ACSL3 or SLC27A2 or ACSL1 or ACSL5
   Evidence: PMID 9784915

23. Carbonyl Reductase (NADPH), EC 1.1.1.184
   10,11-dihydro-12-epi-LTB4 + NADP+ <-> 10,11-dihydro-12-oxo-LTB4 + H+ + NADPH  (cytosol)
   Genes: DHRS4 or CBR1 or CBR3

24. Leukotriene-B4 20-Monooxygenase, EC 1.14.13.30
   H+ + leukotriene B4 + NADPH + O2 -> 20-OH-LTB4 + H2O + NADP+  (cytosol)
   Genes: CYP4F11

25. HMR_1137, EC 1.14.13.30
   20-OH-LTB4 + H+ + NADPH + O2 -> 20-dihydroxy-LTB4 + H2O + NADP+  (cytosol)
   Genes: CYP4F11
   Evidence: PMID 9799565, 9862787, 11368003

26. HMR_1139, EC 1.14.13.30
   20-dihydroxy-LTB4 + H+ + NADPH + O2 -> 20-trihydroxy-LTB4 + H2O + NADP+  (cytosol)
   Genes: CYP4F11
   Evidence: PMID 9799565, 9862787, 11368003

27. Leukotriene-C4 Synthase, EC 4.4.1.20
   GSH + leukotriene A4 -> leukotriene C4  (cytosol)
   Genes: LTC4S
   Evidence: PMID 8052639, 7937884

28. HMR_4796, EC 2.3.2.2
   H2O + leukotriene C4 -> glutamate + LTD4  (cytosol)
   Genes: GGT1 or GGT7
   Evidence: PMID 1968061

29. HMR_1096, EC 1.13.11.31, 1.13.11.34
   H+ + leukotriene A4 + NADPH + O2 -> 5,6-epoxytetraene + H2O + NADP+  (nucleus)
   Genes: ALOX5
   Evidence: PMID 10224163, 9870464, 11323741

30. HMR_1098, EC 1.1.1.-
   13,14-dihydro-15-oxo-lipoxin A4 + NADP+ <-> 15-oxo-lipoxin A4 + H+ + NADPH  (cytosol)
   Genes: HSD3B7 or DHRS2 or HTATIP2 or RDH10 or CBR4 or CTBP1 or RDH13 or BDH2 or HSD11B1L or HSD11B2 or SDR42E1 or WWOX or AKR1C1 or ADH5 or HSD17B11 or HSD17B8 or RDH14
   Evidence: PMID 10837478

31. HMR_1101, EC 1.1.1.184
   leukotriene B4 + NAD+ -> 12-keto-LTB4 + H+ + NADH  (mitochondria)
   Genes: DHRS4 or CBR1 or CBR3
   Evidence: PMID 9862787, 11368003, 9799565

32. HMR_1120, EC 2.5.1.18
   12-keto-LTB4 + GSH <-> 12-oxo-c-LTB3  (mitochondria)
   Genes: MGST1 or GSTP1 or MGST2 or GSTZ1 or GSTM1 or GSTM3 or MGST3 or GSTO1 or GSTM4 or GSTA4 or GSTK1
   Evidence: PMID 8244977

33. HMR_1124, EC 1.1.1.184
   10,11-dihydro-12R-hydroxy-LTC4 + NADP+ <-> 12-oxo-c-LTB3 + H+ + NADPH  (mitochondria)
   Genes: DHRS4 or CBR1 or CBR3
   Evidence: PMID 8244977

34. HMR_1229, EC 1.3.1.-
   12-keto-LTB4 + H+ + NADH -> 10,11-dihydro-12-oxo-LTB4 + NAD+  (mitochondria)
   Genes: PTGR1 or HSD17B12
   Evidence: PMID 9862787, 8244977

35. HMR_1232, EC 1.1.1.184
   10,11-dihydro-12-oxo-LTB4 + H+ + NADPH -> 10,11-dihydro-LTB4 + NADP+  (mitochondria)
   Genes: DHRS4 or CBR1 or CBR3
   Evidence: PMID 9862787, 8244977

36. HMR_1264, EC 6.2.1.3
   10,11-dihydro-LTB4-CoA + AMP + PPi <-> 10,11-dihydro-LTB4 + ATP + CoA  (mitochondria)
   Genes: ACSL4 or ACSL3 or SLC27A2 or ACSL1 or ACSL5
   Evidence: PMID 9784915

37. HMR_1281, EC 1.1.1.184
   10,11-dihydro-12-epi-LTB4 + NADP+ <-> 10,11-dihydro-12-oxo-LTB4 + H+ + NADPH  (mitochondria)
   Genes: DHRS4 or CBR1 or CBR3

38. Carbonyl Reductase (NADPH), EC 1.1.1.184
   leukotriene B4 + NADP+ -> 12-keto-LTB4 + H+ + NADPH  (mitochondria)
   Genes: DHRS4 or CBR1 or CBR3
   Evidence: PMID 7929234, 1326548

39. HMR_1103, EC 1.1.1.184
   leukotriene B4 + NAD+ -> 12-keto-LTB4 + H+ + NADH  (endoplasmic reticulum)
   Genes: DHRS4 or CBR1 or CBR3
   Evidence: PMID 9862787, 11368003, 9799565

40. HMR_1108, EC 1.14.13.30
   12-keto-LTB4 + H+ + NADPH + O2 -> 12-oxo-20-hydroxy-LTB4 + H2O + NADP+  (endoplasmic reticulum)
   Genes: CYP4F11
   Evidence: PMID 9799565, 9862787, 11368003

41. HMR_1110, EC 1.14.13.30
   12-oxo-20-hydroxy-LTB4 + H+ + NADPH + O2 -> 12-oxo-20-dihydroxy-LTB4 + H2O + NADP+  (endoplasmic reticulum)
   Genes: CYP4F11
   Evidence: PMID 9799565, 9862787, 11368003

42. HMR_1112, EC 1.14.13.30
   12-oxo-20-dihydroxy-LTB4 + H+ + NADPH + O2 -> 12-oxo-20-trihydroxy-LTB4 + H2O + NADP+  (endoplasmic reticulum)
   Genes: CYP4F11
   Evidence: PMID 9799565, 9862787, 11368003

43. HMR_1121, EC 2.5.1.18
   12-keto-LTB4 + GSH <-> 12-oxo-c-LTB3  (endoplasmic reticulum)
   Genes: MGST1 or GSTP1 or MGST2 or GSTZ1 or GSTM1 or GSTM3 or MGST3 or GSTO1 or GSTM4 or GSTA4 or GSTK1
   Evidence: PMID 8244977

44. HMR_1105, EC 1.1.1.184
   leukotriene B4 + NADP+ -> 12-keto-LTB4 + H+ + NADPH  (peroxisome)
   Genes: DHRS4 or CBR1 or CBR3
   Evidence: PMID 7929234, 1326548

45. HMR_1122, EC 2.5.1.18
   12-keto-LTB4 + GSH <-> 12-oxo-c-LTB3  (peroxisome)
   Genes: MGST1 or GSTP1 or MGST2 or GSTZ1 or GSTM1 or GSTM3 or MGST3 or GSTO1 or GSTM4 or GSTA4 or GSTK1
   Evidence: PMID 8244977

46. HMR_1125, EC 1.1.1.184
   10,11-dihydro-12R-hydroxy-LTC4 + NADP+ <-> 12-oxo-c-LTB3 + H+ + NADPH  (peroxisome)
   Genes: DHRS4 or CBR1 or CBR3
   Evidence: PMID 8244977

47. HMR_1230, EC 1.3.1.-
   12-keto-LTB4 + H+ + NADH -> 10,11-dihydro-12-oxo-LTB4 + NAD+  (peroxisome)
   Genes: PTGR1 or HSD17B12
   Evidence: PMID 9862787, 8244977

48. HMR_1233, EC 1.1.1.184
   10,11-dihydro-12-oxo-LTB4 + H+ + NADPH -> 10,11-dihydro-LTB4 + NADP+  (peroxisome)
   Genes: DHRS4 or CBR1 or CBR3
   Evidence: PMID 9862787, 8244977

49. HMR_1266, EC 6.2.1.3
   10,11-dihydro-LTB4-CoA + AMP + PPi <-> 10,11-dihydro-LTB4 + ATP + CoA  (peroxisome)
   Genes: ACSL4 or ACSL3 or SLC27A2 or ACSL1 or ACSL5
   Evidence: PMID 9784915

50. HMR_1282, EC 1.1.1.184
   10,11-dihydro-12-epi-LTB4 + NADP+ <-> 10,11-dihydro-12-oxo-LTB4 + H+ + NADPH  (peroxisome)
   Genes: DHRS4 or CBR1 or CBR3

51. HMR_1106, EC 1.1.1.184
   leukotriene B4 + NAD+ -> 12-keto-LTB4 + H+ + NADH  (peroxisome)
   Genes: DHRS4 or CBR1 or CBR3
   Evidence: PMID 9862787, 11368003, 9799565

52. HMR_1116, EC 1.1.1.184
   12-oxo-10,11-dihydro-20-COOH-LTB4 + NADP+ <-> 12-oxo-20-carboxy-LTB4 + H+ + NADPH  (cytosol)
   Genes: DHRS4 or CBR1 or CBR3
   Evidence: PMID 8244977, 9862787

53. HMR_1117, EC 1.1.1.184
   12-oxo-10,11-dihydro-20-COOH-LTB4 + NADP+ <-> 12-oxo-20-carboxy-LTB4 + H+ + NADPH  (endoplasmic reticulum)
   Genes: DHRS4 or CBR1 or CBR3
   Evidence: PMID 8244977, 9862787

54. Leukotriene-B4 20-Monooxygenase, EC 1.14.13.30
   H+ + leukotriene B4 + NADPH + O2 -> 20-OH-LTB4 + H2O + NADP+  (mitochondria)
   Genes: CYP4F11

55. HMR_1130, EC 1.1.1.1
   20-OH-LTB4 + NAD+ <-> 20-oxo-LTB4 + H+ + NADH  (mitochondria)
   Genes: ADH5
   Evidence: PMID 9862787, 11368003, 9799565

56. HMR_1133, EC 1.2.1.3
   20-COOH-LTB4 + 2 H+ + NADH <-> 20-oxo-LTB4 + H2O + NAD+  (mitochondria)
   Genes: ALDH3A2 or ALDH1B1 or ALDH9A1
   Evidence: PMID 9799565, 9862787, 11368003

57. HMR_1128, EC 1.14.13.30
   H+ + leukotriene B4 + NADPH + O2 -> 20-OH-LTB4 + H2O + NADP+  (endoplasmic reticulum)
   Genes: CYP4F11

58. HMR_1131, EC 1.1.1.1
   20-OH-LTB4 + NAD+ <-> 20-oxo-LTB4 + H+ + NADH  (endoplasmic reticulum)
   Genes: ADH5
   Evidence: PMID 9862787, 11368003, 9799565

59. HMR_1134, EC 1.2.1.3
   20-COOH-LTB4 + 2 H+ + NADH <-> 20-oxo-LTB4 + H2O + NAD+  (endoplasmic reticulum)
   Genes: ALDH3A2 or ALDH1B1 or ALDH9A1
   Evidence: PMID 9799565, 9862787, 11368003

60. HMR_1138, EC 1.14.13.30
   20-OH-LTB4 + H+ + NADPH + O2 -> 20-dihydroxy-LTB4 + H2O + NADP+  (endoplasmic reticulum)
   Genes: CYP4F11
   Evidence: PMID 9799565, 9862787, 11368003

61. HMR_1140, EC 1.14.13.30
   20-dihydroxy-LTB4 + H+ + NADPH + O2 -> 20-trihydroxy-LTB4 + H2O + NADP+  (endoplasmic reticulum)
   Genes: CYP4F11
   Evidence: PMID 9799565, 9862787, 11368003

62. HMR_1146, EC 1.1.1.184
   5-oxo-6-trans-LTB4 + H+ + NADPH <-> 6-trans-LTB4 + NADP+  (cytosol)
   Genes: DHRS4 or CBR1 or CBR3
   Evidence: PMID 9694844

63. HMR_1147, EC 1.1.1.184
   5-oxo-6-trans-LTB4 + H+ + NADPH <-> 6-trans-LTB4 + NADP+  (mitochondria)
   Genes: DHRS4 or CBR1 or CBR3
   Evidence: PMID 9694844

64. HMR_1148, EC 1.1.1.184
   5-oxo-6-trans-LTB4 + H+ + NADPH <-> 6-trans-LTB4 + NADP+  (peroxisome)
   Genes: DHRS4 or CBR1 or CBR3
   Evidence: PMID 9694844

65. HMR_1149
   5-oxo-6-trans-LTB4 + H+ + NADPH <-> 6,7-dihydro-5-oxo-LTB4 + NADP+  (cytosol)
   Genes: CYP2D6 or CYP1A1 or CYP4F11

66. HMR_1153, EC 1.14.14.1
   6,7-dihydro-5-oxo-LTB4 + H+ + NADPH <-> 6,7-dihydro-LTB4 + NADP+  (cytosol)
   Genes: CYP2D6 or CYP1A1 or CYP4F11
   Evidence: PMID 9694844

67. HMR_1157, EC 6.2.1.3
   5-oxo-12(R)-hydroxy-eicosa-(8E,10E,14Z)-trienoyl-CoA + AMP + PPi <-> 6,7-dihydro-5-oxo-LTB4 + ATP + CoA  (cytosol)
   Genes: ACSL4 or ACSL3 or SLC27A2 or ACSL1 or ACSL5
   Evidence: PMID 9784915

68. HMR_1150
   5-oxo-6-trans-LTB4 + H+ + NADPH <-> 6,7-dihydro-5-oxo-LTB4 + NADP+  (mitochondria)
   Genes: CYP2D6 or CYP1A1 or CYP4F11

69. HMR_1154, EC 1.14.14.1
   6,7-dihydro-5-oxo-LTB4 + H+ + NADPH <-> 6,7-dihydro-LTB4 + NADP+  (mitochondria)
   Genes: CYP2D6 or CYP1A1 or CYP4F11
   Evidence: PMID 9694844

70. HMR_1158, EC 6.2.1.3
   5-oxo-12(R)-hydroxy-eicosa-(8E,10E,14Z)-trienoyl-CoA + AMP + PPi <-> 6,7-dihydro-5-oxo-LTB4 + ATP + CoA  (mitochondria)
   Genes: ACSL4 or ACSL3 or SLC27A2 or ACSL1 or ACSL5
   Evidence: PMID 9784915

71. HMR_1151
   5-oxo-6-trans-LTB4 + H+ + NADPH <-> 6,7-dihydro-5-oxo-LTB4 + NADP+  (endoplasmic reticulum)
   Genes: CYP2D6 or CYP1A1 or CYP4F11

72. HMR_1155, EC 1.14.14.1
   6,7-dihydro-5-oxo-LTB4 + H+ + NADPH <-> 6,7-dihydro-LTB4 + NADP+  (endoplasmic reticulum)
   Genes: CYP2D6 or CYP1A1 or CYP4F11
   Evidence: PMID 9694844

73. HMR_1159, EC 6.2.1.3
   5-oxo-12(R)-hydroxy-eicosa-(8E,10E,14Z)-trienoyl-CoA + AMP + PPi <-> 6,7-dihydro-5-oxo-LTB4 + ATP + CoA  (endoplasmic reticulum)
   Genes: ACSL4 or ACSL3 or SLC27A2 or ACSL1 or ACSL5
   Evidence: PMID 9784915

74. HMR_1152
   5-oxo-6-trans-LTB4 + H+ + NADPH <-> 6,7-dihydro-5-oxo-LTB4 + NADP+  (peroxisome)
   Genes: CYP2D6 or CYP1A1 or CYP4F11

75. HMR_1156, EC 1.14.14.1
   6,7-dihydro-5-oxo-LTB4 + H+ + NADPH <-> 6,7-dihydro-LTB4 + NADP+  (peroxisome)
   Genes: CYP2D6 or CYP1A1 or CYP4F11
   Evidence: PMID 9694844

76. HMR_1160, EC 6.2.1.3
   5-oxo-12(R)-hydroxy-eicosa-(8E,10E,14Z)-trienoyl-CoA + AMP + PPi <-> 6,7-dihydro-5-oxo-LTB4 + ATP + CoA  (peroxisome)
   Genes: ACSL4 or ACSL3 or SLC27A2 or ACSL1 or ACSL5
   Evidence: PMID 9784915

77. HMR_1161, EC 1.3.3.6
   5-oxo-12(R)-hydroxy-eicosa-(8E,10E,14Z)-trienoyl-CoA + O2 -> 5-oxo-12(R)-hydroxy-eicosa-(2E,8E,10E,14Z)-tetraenoyl-CoA + H2O2  (mitochondria)
   Genes: ACOX3 or ACOX1
   Evidence: PMID 7649996

78. HMR_1163, EC 4.2.1.17
   5-oxo-12(R)-hydroxy-eicosa-(2E,8E,10E,14Z)-tetraenoyl-CoA + H2O -> 3(S),12(R)-dihydroxy-5-oxo-eicosa-(8E,10E,14Z)-trienoyl-CoA  (mitochondria)
   Genes: HADHA and EHHADH and ECHS1
   Evidence: PMID 7649996

79. HMR_1165, EC 1.1.1.35, 1.1.1.211
   3(S),12(R)-dihydroxy-5-oxo-eicosa-(8E,10E,14Z)-trienoyl-CoA + NAD+ -> 3,5-dioxo-12(R)-hydroxy-eicosa-(8E,10E,14Z)-trienoyl-CoA + H+ + NADH  (mitochondria)
   Genes: HSD17B10 and HADHA and HADH
   Evidence: PMID 7649996

80. HMR_1167, EC 2.3.1.16, 1.1.1.211
   3,5-dioxo-12(R)-hydroxy-eicosa-(8E,10E,14Z)-trienoyl-CoA + CoA -> 3-oxo-10(R)-hydroxy-octadeca-(6E,8E,12Z)-trienoyl-CoA + acetyl-CoA  (mitochondria)
   Genes: HADHA and HADHB and ACAA2
   Evidence: PMID 7649996

81. HMR_1170, EC 3.1.2.2
   3-oxo-10(R)-hydroxy-octadeca-(6E,8E,12Z)-trienoyl-CoA + H2O -> 3-oxo-10(R)-hydroxy-octadeca-(6E,8E,12Z)-trienoate + CoA + H+  (mitochondria)
   Genes: ACOT7
   Evidence: PMID 11673457

82. HMR_1162, EC 1.3.3.6
   5-oxo-12(R)-hydroxy-eicosa-(8E,10E,14Z)-trienoyl-CoA + O2 -> 5-oxo-12(R)-hydroxy-eicosa-(2E,8E,10E,14Z)-tetraenoyl-CoA + H2O2  (peroxisome)
   Genes: ACOX3 or ACOX1
   Evidence: PMID 7649996

83. HMR_1164, EC 4.2.1.17
   5-oxo-12(R)-hydroxy-eicosa-(2E,8E,10E,14Z)-tetraenoyl-CoA + H2O -> 3(S),12(R)-dihydroxy-5-oxo-eicosa-(8E,10E,14Z)-trienoyl-CoA  (peroxisome)
   Genes: HADHA and EHHADH and ECI1 and ECI2
   Evidence: PMID 7649996

84. HMR_1166, EC 1.1.1.35, 1.1.1.211
   3(S),12(R)-dihydroxy-5-oxo-eicosa-(8E,10E,14Z)-trienoyl-CoA + NAD+ -> 3,5-dioxo-12(R)-hydroxy-eicosa-(8E,10E,14Z)-trienoyl-CoA + H+ + NADH  (peroxisome)
   Genes: ACAA1 and EHHADH and HSD17B4
   Evidence: PMID 7649996

85. HMR_1168, EC 2.3.1.16
   3,5-dioxo-12(R)-hydroxy-eicosa-(8E,10E,14Z)-trienoyl-CoA + CoA -> 3-oxo-10(R)-hydroxy-octadeca-(6E,8E,12Z)-trienoyl-CoA + acetyl-CoA  (peroxisome)
   Genes: ACAA1 and MYO5B
   Evidence: PMID 7649996

86. HMR_1171, EC 3.1.2.2
   3-oxo-10(R)-hydroxy-octadeca-(6E,8E,12Z)-trienoyl-CoA + H2O -> 3-oxo-10(R)-hydroxy-octadeca-(6E,8E,12Z)-trienoate + CoA + H+  (peroxisome)
   Genes: ACOT7
   Evidence: PMID 11673457

87. HMR_1186
   5-oxo-(6E)-12-epi-LTB4 <-> 5-oxo-12-HETE  (cytosol)
   Evidence: PMID 1326548, 7929234

88. HMR_1190, EC 1.1.1.184
   5-oxo-(6E)-12-epi-LTB4 + H+ + NADPH <-> 6-trans-12-epi-LTB4 + NADP+  (cytosol)
   Genes: DHRS4 or CBR1 or CBR3
   Evidence: PMID 9694844

89. HMR_1191, EC 1.1.1.184
   5-oxo-(6E)-12-epi-LTB4 + H+ + NADPH <-> 6-trans-12-epi-LTB4 + NADP+  (mitochondria)
   Genes: DHRS4 or CBR1 or CBR3
   Evidence: PMID 9694844

90. HMR_1192, EC 1.1.1.184
   5-oxo-(6E)-12-epi-LTB4 + H+ + NADPH <-> 6-trans-12-epi-LTB4 + NADP+  (peroxisome)
   Genes: DHRS4 or CBR1 or CBR3
   Evidence: PMID 9694844

91. HMR_1193, EC 1.14.14.1
   5-oxo-(6E)-12-epi-LTB4 + H+ + NADPH <-> 6,7-dihydro-5-oxo-12-epi-LTB4 + NADP+  (cytosol)
   Genes: CYP2D6 or CYP1A1 or CYP4F11
   Evidence: PMID 9694844

92. HMR_1200, EC 6.2.1.3
   5-oxo-12(S)-hydroxy-eicosa-(8E,10E,14Z)-trienoyl-CoA + AMP + PPi <-> 6,7-dihydro-5-oxo-12-epi-LTB4 + ATP + CoA  (cytosol)
   Genes: ACSL4 or ACSL3 or SLC27A2 or ACSL1 or ACSL5
   Evidence: PMID 9784915

93. HMR_1194, EC 1.14.14.1
   5-oxo-(6E)-12-epi-LTB4 + H+ + NADPH <-> 6,7-dihydro-5-oxo-12-epi-LTB4 + NADP+  (mitochondria)
   Genes: CYP2D6 or CYP1A1 or CYP4F11
   Evidence: PMID 9694844

94. HMR_1201, EC 6.2.1.3
   5-oxo-12(S)-hydroxy-eicosa-(8E,10E,14Z)-trienoyl-CoA + AMP + PPi <-> 6,7-dihydro-5-oxo-12-epi-LTB4 + ATP + CoA  (mitochondria)
   Genes: ACSL4 or ACSL3 or SLC27A2 or ACSL1 or ACSL5
   Evidence: PMID 9784915

95. HMR_1195, EC 1.14.14.1
   5-oxo-(6E)-12-epi-LTB4 + H+ + NADPH <-> 6,7-dihydro-5-oxo-12-epi-LTB4 + NADP+  (endoplasmic reticulum)
   Genes: CYP2D6 or CYP1A1 or CYP4F11
   Evidence: PMID 9694844

96. HMR_1202, EC 6.2.1.3
   5-oxo-12(S)-hydroxy-eicosa-(8E,10E,14Z)-trienoyl-CoA + AMP + PPi <-> 6,7-dihydro-5-oxo-12-epi-LTB4 + ATP + CoA  (endoplasmic reticulum)
   Genes: ACSL4 or ACSL3 or SLC27A2 or ACSL1 or ACSL5
   Evidence: PMID 9784915

97. HMR_1196, EC 1.14.14.1
   5-oxo-(6E)-12-epi-LTB4 + H+ + NADPH <-> 6,7-dihydro-5-oxo-12-epi-LTB4 + NADP+  (peroxisome)
   Genes: CYP2D6 or CYP1A1 or CYP4F11
   Evidence: PMID 9694844

98. HMR_1203, EC 6.2.1.3
   5-oxo-12(S)-hydroxy-eicosa-(8E,10E,14Z)-trienoyl-CoA + AMP + PPi <-> 6,7-dihydro-5-oxo-12-epi-LTB4 + ATP + CoA  (peroxisome)
   Genes: ACSL4 or ACSL3 or SLC27A2 or ACSL1 or ACSL5
   Evidence: PMID 9784915

99. HMR_1204, EC 1.3.3.6
   5-oxo-12(S)-hydroxy-eicosa-(8E,10E,14Z)-trienoyl-CoA + O2 -> 5-oxo-12(S)-hydroxy-eicosa-(2E,8E,10E,14Z)-tetraenoyl-CoA + H2O2  (mitochondria)
   Genes: ACOX3 or ACOX1
   Evidence: PMID 7649996

100. HMR_1206, EC 4.2.1.17
   5-oxo-12(S)-hydroxy-eicosa-(2E,8E,10E,14Z)-tetraenoyl-CoA + H2O -> 3(S),12(S)-dihydroxy-5-oxo-eicosa-(8E,10E,14Z)-trienoyl-CoA  (mitochondria)
   Genes: HADHA and EHHADH and ECHS1
   Evidence: PMID 7649996

101. HMR_1208, EC 1.1.1.35, 1.1.1.211
   3(S),12(S)-dihydroxy-5-oxo-eicosa-(8E,10E,14Z)-trienoyl-CoA + NAD+ -> 3,5-dioxo-12(S)-hydroxy-eicosa-(8E,10E,14Z)-trienoyl-CoA + H+ + NADH  (mitochondria)
   Genes: HSD17B10 and HADHA and HADH
   Evidence: PMID 7649996

102. HMR_1210, EC 2.3.1.16, 1.1.1.211
   3,5-dioxo-12(S)-hydroxy-eicosa-(8E,10E,14Z)-trienoyl-CoA + CoA -> 3-oxo-10(S)-hydroxy-octadeca-(6E,8E,12Z)-trienoyl-CoA + acetyl-CoA  (mitochondria)
   Genes: HADHA and HADHB and ACAA2
   Evidence: PMID 7649996

103. HMR_1212, EC 3.1.2.2
   3-oxo-10(S)-hydroxy-octadeca-(6E,8E,12Z)-trienoyl-CoA + H2O -> 3-oxo-10(S)-hydroxy-octadeca-(6E,8E,12Z)-trienoate + CoA + H+  (mitochondria)
   Genes: ACOT7
   Evidence: PMID 11673457

104. HMR_1205, EC 1.3.3.6
   5-oxo-12(S)-hydroxy-eicosa-(8E,10E,14Z)-trienoyl-CoA + O2 -> 5-oxo-12(S)-hydroxy-eicosa-(2E,8E,10E,14Z)-tetraenoyl-CoA + H2O2  (peroxisome)
   Genes: ACOX3 or ACOX1
   Evidence: PMID 7649996

105. HMR_1207, EC 4.2.1.17
   5-oxo-12(S)-hydroxy-eicosa-(2E,8E,10E,14Z)-tetraenoyl-CoA + H2O -> 3(S),12(S)-dihydroxy-5-oxo-eicosa-(8E,10E,14Z)-trienoyl-CoA  (peroxisome)
   Genes: HADHA and EHHADH and ECI1 and ECI2
   Evidence: PMID 7649996

106. HMR_1209, EC 1.1.1.35, 1.1.1.211
   3(S),12(S)-dihydroxy-5-oxo-eicosa-(8E,10E,14Z)-trienoyl-CoA + NAD+ -> 3,5-dioxo-12(S)-hydroxy-eicosa-(8E,10E,14Z)-trienoyl-CoA + H+ + NADH  (peroxisome)
   Genes: ACAA1 and EHHADH and HSD17B4
   Evidence: PMID 7649996

107. HMR_1211, EC 2.3.1.16
   3,5-dioxo-12(S)-hydroxy-eicosa-(8E,10E,14Z)-trienoyl-CoA + CoA -> 3-oxo-10(S)-hydroxy-octadeca-(6E,8E,12Z)-trienoyl-CoA + acetyl-CoA  (peroxisome)
   Genes: ACAA1 and MYO5B
   Evidence: PMID 7649996

108. HMR_1213, EC 3.1.2.2
   3-oxo-10(S)-hydroxy-octadeca-(6E,8E,12Z)-trienoyl-CoA + H2O -> 3-oxo-10(S)-hydroxy-octadeca-(6E,8E,12Z)-trienoate + CoA + H+  (peroxisome)
   Genes: ACOT7
   Evidence: PMID 11673457

109. HMR_1245, EC 1.1.1.184
   20-COOH-10,11-dihydro-LTB4 + NADP+ -> 20-COOH-LTB4 + H+ + NADPH  (mitochondria)
   Genes: DHRS4 or CBR1 or CBR3
   Evidence: PMID 9862787, 8847485

110. HMR_1249, EC 6.2.1.3
   20-COOH-LTB4 + ATP + CoA <-> 20-CoA-20-oxo-LTB4 + AMP + PPi  (mitochondria)
   Genes: ACSL4 or ACSL3 or SLC27A2 or ACSL1 or ACSL5
   Evidence: PMID 9784915

111. HMR_1253, EC 1.3.3.6
   20-CoA-20-oxo-LTB4 + O2 -> (18E)-20-oxo-20-CoA-LTB4 + H2O2  (mitochondria)
   Genes: ACOX3 or ACOX1
   Evidence: PMID 12054595

112. HMR_1255, EC 4.2.1.17
   (18E)-20-oxo-20-CoA-LTB4 + H2O -> 20-CoA-20-oxo-18r-hydroxy-LTB4  (mitochondria)
   Genes: HADHA and EHHADH and ECHS1
   Evidence: PMID 12054595

113. HMR_1257, EC 1.1.1.35, 1.1.1.211
   20-CoA-20-oxo-18r-hydroxy-LTB4 + NAD+ -> 18,20-dioxo-20-CoA-LTB4 + H+ + NADH  (mitochondria)
   Genes: HSD17B10 and HADHA and HADH
   Evidence: PMID 12054595

114. HMR_1259, EC 2.3.1.16, 1.1.1.211
   18,20-dioxo-20-CoA-LTB4 + CoA -> 18-CoA-18-oxo-dinor-LTB4 + acetyl-CoA  (mitochondria)
   Genes: HADHA and HADHB and ACAA2
   Evidence: PMID 12054595

115. HMR_1261, EC 3.1.2.2
   18-CoA-18-oxo-dinor-LTB4 + H2O -> CoA + H+ + omega-carboxy-trinor-LTB4  (mitochondria)
   Genes: ACOT7
   Evidence: PMID 11673457

116. HMR_1246, EC 1.1.1.184
   20-COOH-10,11-dihydro-LTB4 + NADP+ -> 20-COOH-LTB4 + H+ + NADPH  (peroxisome)
   Genes: DHRS4 or CBR1 or CBR3
   Evidence: PMID 9862787, 8847485

117. HMR_1251, EC 6.2.1.3
   20-COOH-LTB4 + ATP + CoA <-> 20-CoA-20-oxo-LTB4 + AMP + PPi  (peroxisome)
   Genes: ACSL4 or ACSL3 or SLC27A2 or ACSL1 or ACSL5
   Evidence: PMID 9784915

118. HMR_1254, EC 1.3.3.6
   20-CoA-20-oxo-LTB4 + O2 -> (18E)-20-oxo-20-CoA-LTB4 + H2O2  (peroxisome)
   Genes: ACOX3 or ACOX1
   Evidence: PMID 12054595

119. HMR_1256, EC 4.2.1.17
   (18E)-20-oxo-20-CoA-LTB4 + H2O -> 20-CoA-20-oxo-18r-hydroxy-LTB4  (peroxisome)
   Genes: HADHA and EHHADH and ECI1 and ECI2
   Evidence: PMID 12054595

120. HMR_1258, EC 1.1.1.35, 1.1.1.211
   20-CoA-20-oxo-18r-hydroxy-LTB4 + NAD+ -> 18,20-dioxo-20-CoA-LTB4 + H+ + NADH  (peroxisome)
   Genes: ACAA1 and EHHADH and HSD17B4
   Evidence: PMID 12054595

121. HMR_1260, EC 2.3.1.16
   18,20-dioxo-20-CoA-LTB4 + CoA -> 18-CoA-18-oxo-dinor-LTB4 + acetyl-CoA  (peroxisome)
   Genes: ACAA1 and MYO5B
   Evidence: PMID 12054595

122. HMR_1262, EC 3.1.2.2
   18-CoA-18-oxo-dinor-LTB4 + H2O -> CoA + H+ + omega-carboxy-trinor-LTB4  (peroxisome)
   Genes: ACOT7
   Evidence: PMID 11673457

123. HMR_1250, EC 6.2.1.3
   20-COOH-LTB4 + ATP + CoA <-> 20-CoA-20-oxo-LTB4 + AMP + PPi  (endoplasmic reticulum)
   Genes: ACSL4 or ACSL3 or SLC27A2 or ACSL1 or ACSL5
   Evidence: PMID 9784915

124. HMR_1265, EC 6.2.1.3
   10,11-dihydro-LTB4-CoA + AMP + PPi <-> 10,11-dihydro-LTB4 + ATP + CoA  (endoplasmic reticulum)
   Genes: ACSL4 or ACSL3 or SLC27A2 or ACSL1 or ACSL5
   Evidence: PMID 9784915

125. HMR_1235, EC 1.14.13.30
   10,11-dihydro-LTB4 + H+ + NADPH + O2 -> 20-OH-10,11-dihydro-LTB4 + H2O + NADP+  (endoplasmic reticulum)
   Genes: CYP4F11
   Evidence: PMID 9862787, 8244977

126. HMR_1237, EC 1.14.13.30
   20-OH-10,11-dihydro-LTB4 + H+ + NADPH + O2 -> 10,11-dihydro-20-dihydroxy-LTB4 + H2O + NADP+  (endoplasmic reticulum)
   Genes: CYP4F11
   Evidence: PMID 9862787, 8244977

127. HMR_1239, EC 1.14.13.30
   10,11-dihydro-20-dihydroxy-LTB4 + H+ + NADPH + O2 -> 10,11-dihydro-20-trihydroxy-LTB4 + H2O + NADP+  (endoplasmic reticulum)
   Genes: CYP4F11
   Evidence: PMID 9862787, 8244977

128. HMR_1270, EC 1.3.3.6
   10,11-dihydro-LTB4-CoA + O2 -> 5(S),12(R)-dihydroxy-eicosa-2,8-trans-6,14-cis-tetraenoyl-CoA + H2O2  (mitochondria)
   Genes: ACOX3 or ACOX1
   Evidence: PMID 11368003, 9862787

129. HMR_1272, EC 4.2.1.17
   5(S),12(R)-dihydroxy-eicosa-2,8-trans-6,14-cis-tetraenoyl-CoA + H2O -> 3(S),5(S),12(R)-trihydroxy-eicosa-8-trans-6,14-cis-trienoyl-CoA  (mitochondria)
   Genes: HADHA and EHHADH and ECHS1
   Evidence: PMID 11368003, 9862787

130. HMR_1274, EC 1.1.1.35, 1.1.1.211
   3(S),5(S),12(R)-trihydroxy-eicosa-8-trans-6,14-cis-trienoyl-CoA + NAD+ -> 3-oxo-5(S),12(R)-dihydroxy-eicosa-8-trans-6,14-cis-trienoyl-CoA + H+ + NADH  (mitochondria)
   Genes: HSD17B10 and HADHA and HADH
   Evidence: PMID 11368003, 9862787

131. HMR_1276, EC 2.3.1.16, 1.1.1.211
   3-oxo-5(S),12(R)-dihydroxy-eicosa-8-trans-6,14-cis-trienoyl-CoA + CoA -> 3(S),10(R)-OH-octadeca-6-trans-4,12-cis-trienoyl-CoA + acetyl-CoA  (mitochondria)
   Genes: HADHA and HADHB and ACAA2
   Evidence: PMID 9862787, 11368003

132. HMR_1278, EC 3.1.2.2
   3(S),10(R)-OH-octadeca-6-trans-4,12-cis-trienoyl-CoA + H2O -> 3(S),10(R)-OH-octadeca-6-trans-4,12-cis-trienoate + CoA + H+  (mitochondria)
   Genes: ACOT7
   Evidence: PMID 11673457

133. HMR_1271, EC 1.3.3.6
   10,11-dihydro-LTB4-CoA + O2 -> 5(S),12(R)-dihydroxy-eicosa-2,8-trans-6,14-cis-tetraenoyl-CoA + H2O2  (peroxisome)
   Genes: ACOX3 or ACOX1
   Evidence: PMID 11368003, 9862787

134. HMR_1273, EC 4.2.1.17
   5(S),12(R)-dihydroxy-eicosa-2,8-trans-6,14-cis-tetraenoyl-CoA + H2O -> 3(S),5(S),12(R)-trihydroxy-eicosa-8-trans-6,14-cis-trienoyl-CoA  (peroxisome)
   Genes: HADHA and EHHADH and ECI1 and ECI2
   Evidence: PMID 11368003, 9862787

135. HMR_1275, EC 1.1.1.35, 1.1.1.211
   3(S),5(S),12(R)-trihydroxy-eicosa-8-trans-6,14-cis-trienoyl-CoA + NAD+ -> 3-oxo-5(S),12(R)-dihydroxy-eicosa-8-trans-6,14-cis-trienoyl-CoA + H+ + NADH  (peroxisome)
   Genes: ACAA1 and EHHADH and HSD17B4
   Evidence: PMID 11368003, 9862787

136. HMR_1277, EC 2.3.1.16
   3-oxo-5(S),12(R)-dihydroxy-eicosa-8-trans-6,14-cis-trienoyl-CoA + CoA -> 3(S),10(R)-OH-octadeca-6-trans-4,12-cis-trienoyl-CoA + acetyl-CoA  (peroxisome)
   Genes: ACAA1 and MYO5B
   Evidence: PMID 9862787, 11368003

137. HMR_1279, EC 3.1.2.2
   3(S),10(R)-OH-octadeca-6-trans-4,12-cis-trienoyl-CoA + H2O -> 3(S),10(R)-OH-octadeca-6-trans-4,12-cis-trienoate + CoA + H+  (peroxisome)
   Genes: ACOT7
   Evidence: PMID 11673457

138. HMR_1287, EC 1.14.13.34
   H+ + leukotriene E4 + NADPH + O2 -> 20-hydroxy-LTE4 + H2O + NADP+  (peroxisome)
   Evidence: PMID 12054595

139. HMR_1288, EC 1.1.1.1
   20-hydroxy-LTE4 + NAD+ -> 20-oxo-LTE4 + H+ + NADH  (peroxisome)
   Genes: ADH5
   Evidence: PMID 12054595

140. HMR_1289, EC 1.2.1.3
   20-oxo-LTE4 + H2O + NAD+ -> 20-COOH-LTE4 + 2 H+ + NADH  (peroxisome)
   Genes: ALDH3A2 or ALDH1B1 or ALDH9A1
   Evidence: PMID 12054595

141. HMR_1290, EC 6.2.1.3
   20-COOH-LTE4-CoA + AMP + PPi <-> 20-COOH-LTE4 + ATP + CoA  (peroxisome)
   Genes: ACSL4 or ACSL3 or SLC27A2 or ACSL1 or ACSL5
   Evidence: PMID 9784915

142. HMR_1291, EC 1.3.3.6
   20-COOH-LTE4-CoA + O2 -> (18E)-20-oxo-20-CoA-LTE4 + H2O2  (peroxisome)
   Genes: ACOX3 or ACOX1
   Evidence: PMID 12054595

143. HMR_1292, EC 4.2.1.17
   (18E)-20-oxo-20-CoA-LTE4 + H2O -> 18(R)-hydroxy-20-oxo-20-CoA-LTE4  (peroxisome)
   Genes: HADHA and EHHADH and ECI1 and ECI2
   Evidence: PMID 12054595

144. HMR_1293, EC 1.1.1.35, 1.1.1.211
   18(R)-hydroxy-20-oxo-20-CoA-LTE4 + NAD+ -> 20-COOH-18-oxo-LTE4-CoA + H+ + NADH  (peroxisome)
   Genes: ACAA1 and EHHADH and HSD17B4
   Evidence: PMID 12054595

145. HMR_1294, EC 2.3.1.16
   20-COOH-18-oxo-LTE4-CoA + CoA -> acetyl-CoA + omega-COOH-dinor-LTE4-CoA  (peroxisome)
   Genes: ACAA1 and MYO5B
   Evidence: PMID 12054595

146. HMR_1295, EC 3.1.2.2
   18-COOH-LTE4 + CoA + H+ <-> H2O + omega-COOH-dinor-LTE4-CoA  (peroxisome)
   Genes: ACOT7
   Evidence: PMID 11673457

147. HMR_1296, EC 1.3.3.6
   O2 + omega-COOH-dinor-LTE4-CoA -> 18-COOH-(16E)-dinor-LTE5-CoA + H2O2  (peroxisome)
   Genes: ACAA1 or ACOX3 or ACOX1
   Evidence: PMID 12054595

148. HMR_1297, EC 1.3.1.34
   18-COOH-(15E)-dinor-LTE4-CoA + NADP+ <-> 18-COOH-(16E)-dinor-LTE5-CoA + H+ + NADPH  (peroxisome)
   Genes: DECR1 or DECR2
   Evidence: PMID 12054595

149. HMR_1298, EC 5.3.3.8
   16e-18-oxo-18-CoA-dinor-LTE4 <-> 18-COOH-(15E)-dinor-LTE4-CoA  (peroxisome)
   Genes: HADHA and EHHADH and ECI1 and ECI2
   Evidence: PMID 12054595

150. HMR_1301, EC 2.3.1.16
   16e-18-oxo-18-CoA-dinor-LTE4 + CoA + H2O -> acetyl-CoA + 5 H+ + omega-COOH-tetranor-LTE3-CoA  (peroxisome)
   Genes: ACAA1 and MYO5B

151. HMR_1303, EC 1.3.3.6
   3 H+ + O2 + omega-COOH-tetranor-LTE3-CoA -> (13E)-tetranor-16-oxo-16-CoA-LTE4 + H2O2  (peroxisome)
   Genes: ACOX3 or ACOX1

152. HMR_1304, EC 3.1.2.2
   (13E)-tetranor-16-oxo-16-CoA-LTE4 + H2O -> (13E)-tetranor-16-carboxy-LTE4 + CoA + H+  (peroxisome)
   Genes: ACOT7
   Evidence: PMID 11673457

Subsystem: Leukotriene metabolism